Reactions with no subsystem in an organism or community that the file does not name (part 2 of 6)
Subsystem of Variovorax (asaldivar93/cobra), a genome-scale metabolic model of an organism or community that the file does not name. It holds 1256 reactions and 2827 genes.

- Precorrin 5 + (S)-S-adenosyl-L-methionine + H2O <-> Acetate + S-Adenosyl-L-homocysteine + Precorrin 6A + 2 PROTON cy in the cytosol. _R322_RXN_Vaax, encoded by G-499.
- (S)-S-adenosyl-L-methionine + Precorrin 4 <-> Precorrin 5 + S-Adenosyl-L-homocysteine + PROTON cy in the cytosol. _211133_RXN_Vaax, encoded by G-498.
- (S)-S-adenosyl-L-methionine + Precorrin 3B <-> 2 PROTON cy + Precorrin 4 + S-Adenosyl-L-homocysteine in the cytosol. _211131_RXN_Vaax, encoded by G-497.
- (S)-S-adenosyl-L-methionine + Dihydrosirohydrochlorin <-> PROTON cy + S-Adenosyl-L-homocysteine + Precorrin 3 A in the cytosol. _211130_RXN_Vaax, encoded by G-509.
- (S)-S-adenosyl-L-methionine + Uroporphyrinogen III <-> PROTON cy + S-Adenosyl-L-homocysteine + 3,3',3'',3'''-[(12S,13S)-3,8,13,17-tetrakis(carboxymethyl)-13-methyl-5,10,12,13,20,24-hexahydroporphyrin-2,7,12,18-tetrayl]tetrapropanoic acid in the cytosol. _UROPORIIIMETHYLTRANSA_RXN_Vaax, encoded by G-508 or G-9411 or STM3477 or G3O-32035 or EG10188.
- (S)-S-adenosyl-L-methionine + a cis,cis-delta19-37-C56:2-[acp] + H2O <-> a cis-delta19-37-hydroxy-38-methyl-C57:1-[acp] + S-Adenosyl-L-homocysteine + PROTON cy in the cytosol. _RXN1G_2527_Vaax, encoded by G185E-4785.
- (S)-S-adenosyl-L-methionine + a trans-delta18-37-hydroxy-20,38-dimethyl-C58:1-[acp] <-> a trans-delta18-37-methoxy-20,38-dimethyl-C58:1-[acp] + S-Adenosyl-L-homocysteine + PROTON cy in the cytosol. _RXN_15342_Vaax, encoded by G185E-4786.
- (S)-S-adenosyl-L-methionine + a cis-delta19-37-hydroxy-38-methyl-C57:1-[acp] <-> a cis-delta19-37-methoxy-38-methyl-C57:1-[acp] + S-Adenosyl-L-homocysteine + PROTON cy in the cytosol. _RXN_15340_Vaax, encoded by G185E-4786.
- (S)-S-adenosyl-L-methionine + a cis-delta21-39-hydroxy-40-methyl-C59:1-[acp] <-> a trans-delta20-39-hydroxy-40-methyl-C60:1-[acp] + S-Adenosyl-L-homocysteine + PROTON cy in the cytosol. _RXN1G_3660_Vaax, encoded by G185E-4788.
- (S)-S-adenosyl-L-methionine + a cis-delta21-39-oxo-40-methyl-C59:1-[acp] <-> a cis-keto-C60-meroacyl-[acp] + S-Adenosyl-L-homocysteine + PROTON cy in the cytosol. _RXN1G_3641_Vaax, encoded by G185E-4787.
- (S)-S-adenosyl-L-methionine + a cis,cis-delta21,39-C58:2-[acp] + H2O <-> a cis-delta21-39-hydroxy-40-methyl-C59:1-[acp] + S-Adenosyl-L-homocysteine + PROTON cy in the cytosol. _RXN1G_3613_Vaax, encoded by G185E-4785.
- (S)-S-adenosyl-L-methionine + a trans-delta18-37-methoxy-20,38-dimethyl-C58:1-[acp] <-> a trans-methoxy-C60-meroacyl-[acp] + S-Adenosyl-L-homocysteine + PROTON cy in the cytosol. _RXN1G_3256_Vaax, encoded by G185E-4635.
- (S)-S-adenosyl-L-methionine + a cis-delta19-37-hydroxy-38-methyl-C57:1-[acp] <-> a trans-delta18-37-hydroxy-20,38-dimethyl-C58:1-[acp] + S-Adenosyl-L-homocysteine + PROTON cy in the cytosol. _RXN1G_3232_Vaax, encoded by G185E-4788.
- (S)-S-adenosyl-L-methionine + a cis-delta19-37-methoxy-38-methyl-C57:1-[acp] <-> a cis-methoxy-C59-meroacyl-[acp] + S-Adenosyl-L-homocysteine + PROTON cy in the cytosol. _RXN1G_2544_Vaax, encoded by G185E-4787.
- 2 (S)-S-adenosyl-L-methionine + a cis,cis-delta19,31-C50:2-[acp] <-> 2 S-Adenosyl-L-homocysteine + 2 PROTON cy + a C52-alpha-meroacyl-[acp] in the cytosol. _RXN1G_45_Vaax, encoded by G185E-4787 or G185E-4597.
- (S)-S-adenosyl-L-methionine + Demethylated-methyl-acceptors <-> S-Adenosyl-L-homocysteine + Methylated-methyl-acceptors + PROTON cy in the cytosol. _RXN_7605_Vaax, no gene assigned.
- S-Adenosyl-L-homocysteine + H2O <-> L-Homocysteine + Adenosine in the cytosol. _ADENOSYLHOMOCYSTEINASE_RXN_Vaax, encoded by G-6562 or HS02273.
- 5 Methyltetrahydropteroyltri L glutamate + L-Homocysteine -> Tetrahydropteroyltri L glutamate + L-Methionine in the cytosol. _HOMOCYSMET_RXN_Vaax, encoded by YER091C or G-7121 or AT5G17920 or AT3G03780 or G-9131 or G18NG-10711 or G-11130 or EG10584.
- (S)-S-adenosyl-L-methionine + L-Tyrosine + NADPH <-> Dehydroglycine + P-Cresol + 5'-Deoxyadenosine + L-Methionine + NADP+ + PROTON cy in the cytosol. _RXN_11319_Vaax, encoded by EG11590.
- (S)-S-adenosyl-L-methionine + 5-Aminoimidazole ribonucleotide <-> 4-Amino-2-methyl-5-phosphomethylpyrimidine + 5'-Deoxyadenosine + L-Methionine + Formate + Carbon monoxide + 3 PROTON cy in the cytosol. _PYRIMSYN1_RXN_Vaax, encoded by AT2G29630 or G-11356 or BSU08790 or EG11585.
- 4-Amino-2-methyl-5-phosphomethylpyrimidine + ATP <-> 2-Methyl-4-amino-5-hydroxymethylpyrimidine diphosphate + ADP in the cytosol. _PYRIMSYN3_RXN_Vaax, encoded by AT1G22940 or BSU11710 or G3O-33466 or G3O-34143 or G7135.
- (2R,5Z)-4-methyl-5-[2-(phosphonatooxy)ethylidene]-2,5-dihydro-1,3-thiazole-2-carboxylate + 2-Methyl-4-amino-5-hydroxymethylpyrimidine diphosphate + 2 PROTON cy <-> Thiamin monophosphate + CO2 + Diphosphate in the cytosol. _RXN_12611_Vaax, encoded by EG11586.
- Thiamin monophosphate + ATP -> Thiamine diphosphate + ADP in the cytosol. _THI_P_KIN_RXN_Vaax, encoded by BSU05900 or G6234.
- 1.615e-07 Thiamine diphosphate [cytosol] + 1.615e-07 Riboflavin [cytosol] + 6.3e-11 Adenosylcobalamin [cytosol] + 2.2e-07 Ubiquinol [intramembrane] + 3.38667e-07 CoA [cytosol] + 2.2e-07 FMN [cytosol] + 2.21e-07 10-Formyltetrahydrofolate [cytosol] + 2.21e-07 FAD [cytosol] + 2.2e-07 Reduced glutathione [cytosol] + 2.23e-07 2-Octaprenylphenol [cytosol] + 2.23e-07 5,10-Methylenetetrahydrofolate [cytosol] + 2.23e-07 Pyridoxal 5'-phosphate [cytosol] + 2.21e-07 (S)-S-adenosyl-L-methionine [cytosol] + 2.23e-07 5,6,7,8-Tetrahydrofolate [cytosol] + 1e-07 Menaquinol [intramembrane] + 2.2e-07 Protoheme [cytosol] -> Cofactors [cytosol]. _BM_Cofactors_Vaax, no gene assigned.
- 2 Fe4S4(+) + 6-hydroxymethyl dihydropterin + A(H2) + 2 1-{4-[(6S,6aR,7R)-3-amino-6,7-dimethyl-1-oxo-1,2,5,6,6a,7-hexahydroimidazo[1,5-f]pteridin-8(9H)-yl]phenyl}-1-deoxy-5-O-(5-O-{[(1S)-1,3-dicarboxypropoxy](hydroxy)phosphoryl}-alpha-D-ribofuranosyl)-D-ribitol + 2 (S)-S-adenosyl-L-methionine <-> 2 Fe4S4(2+) + A + 2 5'-Deoxyadenosine + 2 7,8-dihydromethanopterin + 2 2-amino-6-[1-hydroxyethyl]-7-methyl-7,8-dihydropterin + 2 L-Methionine in the cytosol. _RXN_15732_Vaax, encoded by G-34504.
- D-Gluconate + A -> 2-Dehydro-D-gluconate + A(H2) in the cytosol. _GLUCONATE_2_DEHYDROGENASE_RXN_Vaax, encoded by G-15999 or G-15998 or G-15997 or G-15994 or G-15995 or G-15996.
- 2-Dehydro-D-gluconate + ATP -> PROTON cy + 6-Phospho-2-dehydro-D-gluconate + ADP in the cytosol. _DEHYDOGLUCONOKINASE_RXN_Vaax, no gene assigned.
- 6-Phospho-2-dehydro-D-gluconate + NADH + PROTON cy -> 6-Phospho-D-gluconate + NAD+ in the cytosol. _11143_RXN_Vaax, no gene assigned.
- 6-Phospho-D-gluconate + NAD+ -> D-Ribulose 5-phosphate + CO2 + NADH in the cytosol. _6PGLUCONDEHYDROG_RXN_Vaax, no gene assigned.
- D-Ribulose 5-phosphate + Formaldehyde -> CPD-26 in the cytosol. _R10_RXN_Vaax, encoded by G-3184 or G-3185 or G-3201 or G-44608.
- CPD-26 <-> Beta-D-Fructose 6-phosphate in the cytosol. _R12_RXN_Vaax, encoded by G-3202 or G-3203 or G-44608.
- D-Glucose 6-phosphate <-> Beta-D-Fructose 6-phosphate in the cytosol. _PGLUCISOM_RXN_Vaax, encoded by G-1641 or AT4G24620 or G-9931 or G-9935 or HS02693 or G-196 or G-14846 or YBR196C or G-9170 or G-12037 or G-3205 or G185E-5101 or G-58750 or EG10702.
- ATP + Beta-D-Fructose 6-phosphate -> PROTON cy + ADP + 1,6-di-O-phosphono-beta-D-fructofuranose in the cytosol. _6PFRUCTPHOS_RXN_Vaax, encoded by G-15965 or G-197 or G-9934 or HS06881 or HS07832 or HS00894 or G-17785 or YMR205C or YGR240C or EG10699 or EG10700.
- 1,6-di-O-phosphono-beta-D-fructofuranose + H2O -> Beta-D-Fructose 6-phosphate + Phosphate in the cytosol. _F16BDEPHOS_RXN_Vaax, encoded by G-405 or G-11888 or AT1G43670 or AT3G54050-WS or HS09189 or HS05462 or EG10727 or EG11239 or EG11245 or EG11517 or EG10283.
- Phosphate + Beta-D-Fructose 6-phosphate -> H2O + D-Erythrose 4-phosphate + Acetyl phosphate in the cytosol. _FRUCTOSE_6_PHOSPHATE_PHOSPHOKETOLASE_RXN_Vaax, encoded by G-9716 or G-9717 or G-9941.
- Phosphoenolpyruvate + D-Erythrose 4-phosphate + H2O -> 2-Dehydro-3-deoxy-D-arabino-heptonate 7-phosphate + Phosphate in the cytosol. _DAHPSYN_RXN_Vaax, encoded by G-279 or EG10078 or EG10080 or EG10079.
- 2-Dehydro-3-deoxy-D-arabino-heptonate 7-phosphate -> 3-Dehydroquinate + Phosphate in the cytosol. _3_DEHYDROQUINATE_SYNTHASE_RXN_Vaax, encoded by EG10074 or YDR127W or G-280.
- 3-Dehydroquinate <-> H2O + 3-Dehydroshikimate in the cytosol. _3_DEHYDROQUINATE_DEHYDRATASE_RXN_Vaax, encoded by G-281 or G-32 or G-11731 or G-11160 or YDR127W or G-11730 or G-11738 or AT3G06350 or EG10076.
- PROTON cy + 3-Dehydroshikimate + NADPH -> Shikimate + NADP+ in the cytosol. _SHIKIMATE_5_DEHYDROGENASE_RXN_Vaax, encoded by G-282 or YDR127W or AT3G06350 or G-34510 or EG10077.
- Shikimate + ATP -> PROTON cy + Shikimate 5-phosphate + ADP in the cytosol. _SHIKIMATE_KINASE_RXN_Vaax, encoded by G-283 or YDR127W or AT2G21940 or AT4G39540 or G-34509 or EG10081 or EG10082.
- Meso-2,6-Diaminoheptanedioate + PROTON cy -> L-Lysine + CO2 in the cytosol. _DIAMINOPIMDECARB_RXN_Vaax, encoded by G-5081 or AT3G14390 or AT5G11880 or EG10549.
- OJZCATPXPWFLHF-HPUCEMLMSA-N + L-Lysine + ATP <-> PROTON cy + Phosphate + UDP-N-acetylmuramoyl-L-alanyl-gamma-D-glutamyl-L-lysine + ADP in the cytosol. _6327_RXN_Vaax, encoded by G-9473 or G-12446.
- UDP-N-acetylmuramoyl-L-alanyl-gamma-D-glutamyl-L-lysine + D-Alanyl-D-alanine + ATP <-> PROTON cy + UDP-N-acetylmuramoyl-L-alanyl-D-glutamyl-L-lysyl-D-alanyl-D-alanine + Phosphate + ADP in the cytosol. _63210_RXN_Vaax, encoded by G-9475.
- DTTP + 1-O-phosphono-alpha-D-glucopyranose + PROTON cy <-> DTDPglucose + Diphosphate in the cytosol. _DTDPGLUCOSEPP_RXN_Vaax, encoded by G-14788 or G-14824 or G-14872 or G-14873 or G-14891 or G-15268 or G-15349 or G-16079 or G-17639 or G-17851 or G-17882 or G-27219 or G-12396 or G-44102 or G-44655 or G-58749 or EG11454 or EG11978.
- DTDPglucose -> H2O + DTDP-4-dehydro-6-deoxy-D-glucose in the cytosol. _DTDPGLUCDEHYDRAT_RXN_Vaax, encoded by G-14772 or G-14822 or G-14871 or G-14874 or G-14890 or G-15269 or G-15350 or G-16080 or G-17640 or G-17852 or G-17881 or G-27220 or G-12397 or G-44101 or G-44656 or EG11453 or EG12412.
- DTDP-4-dehydro-6-deoxy-D-glucose -> DTDP-4-KETO-L-RHAMNOSE in the cytosol. _DTDPDEHYDRHAMEPIM_RXN_Vaax, encoded by G-15270 or G-16081 or G-27221 or G-44657 or AT1G63000 or EG11979.
- DTDP-4-KETO-L-RHAMNOSE + NADPH + PROTON cy <-> Thymidine 5'-(trihydrogen diphosphate), P'-(6-deoxy-beta-L-mannopyranosyl) ester + NADP+ in the cytosol. _DTDPDEHYRHAMREDUCT_RXN_Vaax, encoded by G-15271 or G-27222 or AT1G63000.
- DTDP-4-dehydro-6-deoxy-D-glucose + L-Glutamate <-> UIVJXHWSIFBBCY-FQLHZTMTSA-M + 2-Oxoglutarate in the cytosol. _RFFTRANS_RXN_Vaax, encoded by EG11456.
- L-Glutamate + LysW-L-glutamate 5-semialdehyde <-> LysW-L-ornithine + 2-Oxoglutarate in the cytosol. _RXN_15007_Vaax, encoded by G-17815.
- PROTON cy + Ammonia + 2-Oxoglutarate + NADPH -> L-Glutamate + H2O + NADP+ in the cytosol. _GLUTDEHYD_RXN_Vaax, encoded by G-135 or YOR375C or YAL062W or G-10249 or EG10404 or EG10403 or EG10372.
- (2S)-2,3,4,5-tetrahydropyridine-2,6-dicarboxylate + L-Glutamate + H2O + PROTON cy -> LL-2,6-Diaminoheptanedioate + 2-Oxoglutarate in the cytosol. _RXN_7737_Vaax, encoded by AT4G33680 or G-12008.
- L-Tyrosine + 2-Oxoglutarate <-> 3-(4-Hydroxyphenyl)pyruvate + L-Glutamate in the cytosol. _TYROSINE_AMINOTRANSFERASE_RXN_Vaax, encoded by HS06761 or G-9315 or G-11537 or YGL202W or G-27194 or YHR137W or G-58769 or G-272 or EG11040 or EG10096.
- L-Glutamate <-> (2S,3S)-2-amino-3-methylbutanedioate in the cytosol. _METHYLASPARTATE_MUTASE_RXN_Vaax, encoded by G-681 or G-682 or G-9243 or G-12546 or G-12547.
- TRNA (Glu) + L-Glutamate + ATP -> L-Glutamyl-tRNA(Glu) + Diphosphate + AMP in the cytosol. _GLURS_RXN_Vaax, encoded by G-10660 or G-10739 or EG10407.
- L-Glutamyl-tRNA(Glu) + NADPH + PROTON cy -> L-Glutamate 1-semialdehyde + NADP+ + TRNA (Glu) in the cytosol. _GLUTRNAREDUCT_RXN_Vaax, encoded by AT1G09940 or AT1G58290 or EG10427.
- L-Glutamate 1-semialdehyde -> 5-Amino-4-oxopentanoate in the cytosol. _GSAAMINOTRANS_RXN_Vaax, encoded by AT5G63570 or G-10076 or EG10432.
- 2 5-Amino-4-oxopentanoate -> Porphobilinogen + PROTON cy + 2 H2O in the cytosol. _PORPHOBILSYNTH_RXN_Vaax, encoded by G-9030 or G-10084 or HS07501 or EG10428.
- 4 Porphobilinogen + H2O -> 4 Ammonia + Hydroxymethylbilane in the cytosol. _OHMETHYLBILANESYN_RXN_Vaax, encoded by AT5G08280 or G-9032 or HS07607 or EG10429.
- Hydroxymethylbilane <-> Uroporphyrinogen III + H2O in the cytosol. _UROGENIIISYN_RXN_Vaax, encoded by AT2G26540 or HS07569 or EG10430.
- 4 PROTON cy + Uroporphyrinogen III -> 4 CO2 + Coproporphyrinogen III in the cytosol. _UROGENDECARBOX_RXN_Vaax, encoded by G-9033 or G-9152 or G-11371 or HS04993 or BSU10120 or EG11543.
- Coproporphyrinogen III + O2 + 2 PROTON cy -> 2 CO2 + Protoporphyrinogen IX + 2 H2O in the cytosol. _RXN0_1461_Vaax, encoded by G-9034 or AT1G03475 or G-9144 or HS01369 or EG12189.
- 3 O2 + Protoporphyrinogen IX -> 3 Hydrogen peroxide + Protoporphyrin in the cytosol. _PROTOPORGENOXI_RXN_Vaax, encoded by AT4G01690 or G-9139 or HS07011 or G-15222 or EG11485.
- Protoporphyrin + Fe2+ -> Protoheme + 2 PROTON cy in the cytosol. _PROTOHEMEFERROCHELAT_RXN_Vaax, encoded by G-9035 or G-14831 or HS00891 or G7266 or EG11735 or EG10431.
- Saturated-Fatty-Acyl-ACPs + Malonyl-[acyl-carrier protein] + PROTON cy -> 3-oxoacyl-[acyl-carrier-protein] + CO2 + Acyl carrier protein in the cytosol. _3_OXOACYL_ACP_SYNTH_RXN_Vaax, encoded by AT5G46290 or EG10274 or EG12606. Closed in the default model.
- UDP-N-acetyl-D-glucosamine + (R)-3-Hydroxytetradecanoyl-[acyl-carrier protein] <-> UDP-3-O-(3-hydroxytetradecanoyl)-N-acetylglucosamine + Acyl carrier protein in the cytosol. _UDPNACETYLGLUCOSAMACYLTRANS_RXN_Vaax, encoded by EG10545.
- (R)-3-Hydroxytetradecanoyl-[acyl-carrier protein] + UDP-3-O-[(3R)-3-hydroxytetradecanoyl]-alpha-D-glucosamine <-> UDP-2,3-bis(3-hydroxytetradecanoyl)glucosamine + Acyl carrier protein + PROTON cy in the cytosol. _UDPHYDROXYMYRGLUCOSAMNACETYLTRANS_RXN_Vaax, encoded by EG10316.
- Cis-hexadec-9-enoyl-[acyl-carrier protein] (n-C16:1) + Malonyl-[acyl-carrier protein] + PROTON cy <-> 3-oxo-cis-vaccenoyl-ACPs + CO2 + Acyl carrier protein in the cytosol. _231179_RXN_Vaax, encoded by EG12606.
- 3-oxo-cis-vaccenoyl-ACPs + NADPH + PROTON cy <-> (R)-3-hydroxy-cis-vacc-11-enoyl-[acyl-carrier protein] + NADP+ in the cytosol. _RXN_9556_Vaax, encoded by EG11318.
- (R)-3-hydroxy-cis-vacc-11-enoyl-[acyl-carrier protein] <-> a ( 2-trans-11-cis)-octadeca-2,11-dienoyl-[acyl-carrier protein] + H2O in the cytosol. _RXN_9557_Vaax, encoded by EG11284.
- Octadecanoyl-ACP (n-C18:0ACP) + H2O <-> Octadecanoate (n-C18:0) + Acyl carrier protein + PROTON cy in the cytosol. _RXN_9548_Vaax, no gene assigned.
- Palmitoyl-ACP (n-C16:0ACP) + Malonyl-[acyl-carrier protein] + PROTON cy <-> 3-Ketostearoyl-[acp] + CO2 + Acyl carrier protein in the cytosol. _RXN_9632_Vaax, encoded by G-10790 or G185E-6762.
- 3-Ketostearoyl-[acp] + NADPH + PROTON cy <-> (R)-3-Hydroxyoctadecanoyl-[acyl-carrier protein] + NADP+ in the cytosol. _RXN_9633_Vaax, encoded by AT1G24360 or G185E-6762.
- (R)-3-Hydroxyoctadecanoyl-[acyl-carrier protein] <-> Trans-octadec-2-enoyl-[acyl-carrier protein] + H2O in the cytosol. _RXN_9634_Vaax, encoded by G185E-6762.
- Trans-octadec-2-enoyl-[acyl-carrier protein] + NADH + PROTON cy <-> Octadecanoyl-ACP (n-C18:0ACP) + NAD+ in the cytosol. _RXN_9635_Vaax, encoded by G-10792 or G185E-6762.
- Octadecanoyl-ACP (n-C18:0ACP) + Malonyl-CoA + PROTON cy <-> 3-oxo-arachidoyl-ACPs + CO2 + CoA in the cytosol. _RXN1G_368_Vaax, encoded by G185E-6762.
- 3-oxo-arachidoyl-ACPs + NADPH + PROTON cy <-> R-3-hydroxyarachidoyl-ACPs + NADP+ in the cytosol. _RXN1G_349_Vaax, encoded by G185E-6762.
- R-3-hydroxyarachidoyl-ACPs <-> a trans-eicos-2-enoyl-[acp] + H2O in the cytosol. _RXN1G_320_Vaax, encoded by G185E-6762.
- a trans-eicos-2-enoyl-[acp] + NADH + PROTON cy <-> Arachidoyl-ACPs + NAD+ in the cytosol. _RXN1G_395_Vaax, encoded by G185E-6762.
- Arachidoyl-ACPs + Malonyl-CoA + PROTON cy <-> 3-oxo-behenoyl-ACPs + CO2 + CoA in the cytosol. _RXN1G_445_Vaax, encoded by G185E-6762.
- 3-oxo-behenoyl-ACPs + NADPH + PROTON cy <-> R-3-hydroxybehenoyl-ACPs + NADP+ in the cytosol. _RXN1G_469_Vaax, encoded by G185E-6762.
- R-3-hydroxybehenoyl-ACPs <-> a trans-docos-2-enoyl-[acp] + H2O in the cytosol. _RXN1G_363_Vaax, encoded by G185E-4778 or G185E-4777 or G185E-6762.
- a trans-docos-2-enoyl-[acp] <-> a cis-docos-3-enoyl-[acp] in the cytosol. _RXN1G_30_Vaax, encoded by G185E-5309 or G185E-5308.
- a cis-docos-3-enoyl-[acp] + Malonyl-[acyl-carrier protein] + PROTON cy <-> a cis-delta5-3-oxo-C24:1-[acp] + Acyl carrier protein + CO2 in the cytosol. _RXN1G_26_Vaax, encoded by G185E-6461.
- Cis-hexadec-9-enoyl-[acyl-carrier protein] (n-C16:1) + H2O <-> 16:1 + Acyl carrier protein + PROTON cy in the cytosol. _RXN_9550_Vaax, encoded by AT1G08510 or EG11542.
- Cis-dodec-5-enoyl-[acyl-carrier protein] (n-C12:1) + Malonyl-[acyl-carrier protein] + PROTON cy <-> 3-oxo-cis-D7-tetradecenoyl-ACPs + Acyl carrier protein + CO2 in the cytosol. _RXN_10654_Vaax, encoded by EG10274.
- 3-oxo-cis-D7-tetradecenoyl-ACPs + NADPH + PROTON cy <-> 3-hydroxy-cis-D7-tetraecenoyl-ACPs + NADP+ in the cytosol. _RXN_10655_Vaax, encoded by EG11318.
- 3-hydroxy-cis-D7-tetraecenoyl-ACPs <-> a (2E,7Z)-tetradeca-2,7-dienoyl-[acp] + H2O in the cytosol. _RXN_10656_Vaax, encoded by EG11284.
- a (2E,7Z)-tetradeca-2,7-dienoyl-[acp] + NADH + PROTON cy <-> Cis-Delta7-tetradecenoyl-ACPs + NAD+ in the cytosol. _RXN_10657_Vaax, encoded by EG11528.
- Cis-Delta7-tetradecenoyl-ACPs + Malonyl-[acyl-carrier protein] + PROTON cy <-> 3-oxo-cis-D9-hexadecenoyl-ACPs + Acyl carrier protein + CO2 in the cytosol. _RXN_10658_Vaax, encoded by EG10274.
- 3-oxo-cis-D9-hexadecenoyl-ACPs + NADPH + PROTON cy <-> 3-hydroxy-cis-D9-hexaecenoyl-ACPs + NADP+ in the cytosol. _RXN_10659_Vaax, encoded by EG11318.
- 3-hydroxy-cis-D9-hexaecenoyl-ACPs <-> Trans-3-cis-9-palmitoleoyl-[acyl-carrier protein] + H2O in the cytosol. _RXN_10660_Vaax, encoded by EG11284.
- Trans-3-cis-9-palmitoleoyl-[acyl-carrier protein] + NADH + PROTON cy <-> Cis-hexadec-9-enoyl-[acyl-carrier protein] (n-C16:1) + NAD+ in the cytosol. _RXN_10661_Vaax, encoded by EG11528.
- Pimeloyl-[acyl-carrier protein] + L-Alanine + PROTON cy <-> 8-Amino-7-oxononanoate + CO2 + Acyl carrier protein in the cytosol. _RXN_11484_Vaax, encoded by G-318 or EG10121.
- (S)-S-adenosyl-L-methionine + 8-Amino-7-oxononanoate -> S-Adenosyl-4-methylthio-2-oxobutanoate + (7R,8S)-7,8-diaminononanoic acid in the cytosol. _DAPASYN_RXN_Vaax, encoded by G-12146 or EG10117.
- (7R,8S)-7,8-diaminononanoic acid + CO2 + ATP <-> (+)-dethiobiotin + Phosphate + ADP + 3 PROTON cy in the cytosol. _DETHIOBIOTIN_SYN_RXN_Vaax, encoded by EG10120 or G-300.
- (S)-S-adenosyl-L-methionine + S-sulfanyl-[sulfur acceptor] + (+)-dethiobiotin + 2 Reduced ferredoxin + PROTON cy -> Unsulfurated-Sulfur-Acceptors + 6-[(4R,5R)-2-oxo-5-(sulfanylmethyl)imidazolidin-4-yl]hexanoic acid + 5'-Deoxyadenosine + L-Methionine + 2 Oxidized ferredoxin in the cytosol. _RXN_17472_Vaax, encoded by G-80657 or G-301 or AT2G43360 or EG10118.
- 5'-Deoxyadenosine + H2O -> 5'-deoxyribose + Adenine in the cytosol. _RXN0_6550_Vaax, encoded by G-80672 or EG11090.
- Deoxyadenosine + Phosphate <-> Adenine + 2-Deoxy-alpha-D-ribose 1-phosphate in the cytosol. _DEOXYADENPHOSPHOR_RXN_Vaax, encoded by EG10222.
- 2-Deoxy-alpha-D-ribose 1-phosphate -> 2-Deoxy-D-ribose 5-phosphate in the cytosol. _D_PPENTOMUT_RXN_Vaax, encoded by HS09924 or EG10220.
- Deoxyguanosine + Phosphate <-> Guanine + 2-Deoxy-alpha-D-ribose 1-phosphate in the cytosol. _DEOXYGUANPHOSPHOR_RXN_Vaax, encoded by HS02151 or EG10222.
- Deoxyinosine + Phosphate <-> Hypoxanthine + 2-Deoxy-alpha-D-ribose 1-phosphate in the cytosol. _DEOXYINOPHOSPHOR_RXN_Vaax, encoded by HS02151 or EG10222.
- Hypoxanthine + NAD+ + H2O -> Xanthine + NADH + PROTON cy in the cytosol. _RXN_7682_Vaax, encoded by AT4G34890 or G-11600 or HS08270 or G7487 or G7486 or G7485.
- 3-oxoacyl-[acyl-carrier-protein] + NADPH + PROTON cy <-> (3R)-3-Hydroxyacyl-[acyl-carrier protein] + NADP+ in the cytosol. _3_OXOACYL_ACP_REDUCT_RXN_Vaax, encoded by AT1G24360 or G-12256 or YKL055C or EG11318.
- (3R)-3-Hydroxyacyl-[acyl-carrier protein] <-> trans-2,3-Dehydroacyl-[acyl-carrier protein] + H2O in the cytosol. _3_HYDROXYDECANOYL_ACP_DEHYDR_RXN_Vaax, encoded by G66-33210 or G3O-31118 or EG11284 or EG10273.
- trans-2,3-Dehydroacyl-[acyl-carrier protein] + NADH + PROTON cy <-> Saturated-Fatty-Acyl-ACPs + NAD+ in the cytosol. _ENOYL_ACP_REDUCT_NADH_RXN_Vaax, encoded by G-10792 or G-15302 or G-15301 or EG11528.
- NADPH + trans-2,3-Dehydroacyl-[acyl-carrier protein] + PROTON cy <-> Saturated-Fatty-Acyl-ACPs + NADP+ in the cytosol. _ENOYL_ACP_REDUCT_NADPH_RXN_Vaax, encoded by BSU08650 or G3O-29006 or EG11528.
- PROTON cy + Formate -> CO2 + H2 in the cytosol. _FHLMULTI_RXN_Vaax, encoded by EG10285 or EG10478 or EG10475 or EG10480 or EG10479 or EG10476 or EG10477. Closed in the default model.
- 2 Hydroxy 3 oxopropanoate + NADH + PROTON cy <-> (R)-Glycerate + NAD+ in the cytosol. _TSA_REDUCT_RXN_Vaax, encoded by EG11176.
- (R)-Glycerate + ATP -> PROTON cy + D-Glycerate 2-phosphate + ADP in the cytosol. _GKI_RXN_Vaax, encoded by G-80400 or G-3281 or G-11773 or G6283 or EG11175.
- PROTON cy + NADH + D-Tagaturonate <-> NAD+ + D-Altronate in the cytosol. _ALTRO_OXIDOREDUCT_RXN_Vaax, encoded by EG11065.
- D-Altronate -> H2O + 2-Dehydro-3-deoxy-D-gluconate in the cytosol. _ALTRODEHYDRAT_RXN_Vaax, encoded by EG12734.
- 2-Dehydro-3-deoxy-D-gluconate + ATP -> PROTON cy + 2-Dehydro-3-deoxy-D-gluconate 6-phosphate + ADP in the cytosol. _DEOXYGLUCONOKIN_RXN_Vaax, encoded by G-3767 or G-12013 or G-15926 or G-15949 or G-44177 or EG12253.
- 2-Dehydro-3-deoxy-D-gluconate 6-phosphate -> Glyceraldehyde 3-phosphate + Pyruvate in the cytosol. _KDPGALDOL_RXN_Vaax, encoded by G-3765 or G-3788 or G-12014 or G-17632 or G-44178 or EG10256.
- 1e-06 D-Ribose 5-phosphate + 1e-06 1,6-di-O-phosphono-beta-D-fructofuranose + 3e-06 Beta-D-Fructose 6-phosphate + 3e-06 Glyceraldehyde 3-phosphate + 1.5e-07 6-Phospho-D-gluconate + 3e-09 2-Dehydro-3-deoxy-D-gluconate 6-phosphate + 6e-06 3-Phospho-D-glycerate + 5e-06 Phosphoenolpyruvate + 1.5e-05 Pyruvate + 1e-07 Acetyl-CoA + 2e-06 Succinate + 4e-06 L-Malate + 1e-06 Fumarate + 1e-06 Citrate + 1e-06 (R)-Glycerate + 2.9e-05 Diphosphate -> Intracellular_Metabolites in the cytosol. _BM_Intracellular_Metabolites_Vaax, no gene assigned.
- Pyruvate + (S)-Methylmalonyl-CoA -> Oxaloacetate + Propanoyl-CoA in the cytosol. _2131_RXN_Vaax, encoded by G-14763 or G-14762 or G-14761.
- Oxaloacetate + ATP -> CO2 + Phosphoenolpyruvate + ADP in the cytosol. _PEPCARBOXYKIN_RXN_Vaax, encoded by AT4G37870 or G-15381 or EG10688.
- UDP-N-acetyl-D-glucosamine + Phosphoenolpyruvate <-> BEGZZYPUNCJHKP-DBYWSUQTSA-K + Phosphate in the cytosol. _UDPNACETYLGLUCOSAMENOLPYRTRANS_RXN_Vaax, encoded by G185E-5489 or G-11844 or G-11845 or EG11358.
- PROTON cy + NADPH + BEGZZYPUNCJHKP-DBYWSUQTSA-K -> NADP+ + NQBRVZNDBBMBLJ-MQTLHLSBSA-K in the cytosol. _UDPNACETYLMURAMATEDEHYDROG_RXN_Vaax, encoded by G-9474 or G185E-4610 or EG11205.
- L-Alanine + NQBRVZNDBBMBLJ-MQTLHLSBSA-K + ATP <-> PROTON cy + NTMMCWJNQNKACG-KBKUWGQMSA-K + Phosphate + ADP in the cytosol. _UDP_NACMUR_ALA_LIG_RXN_Vaax, encoded by G185E-6360 or G-11843 or EG10619.
- NTMMCWJNQNKACG-KBKUWGQMSA-K + D-Glutamate + ATP <-> OJZCATPXPWFLHF-HPUCEMLMSA-N + Phosphate + ADP + PROTON cy in the cytosol. _UDP_NACMURALA_GLU_LIG_RXN_Vaax, encoded by G-9476 or G185E-6363 or EG10620.
- PROTON cy + 1-O-phosphono-alpha-D-glucopyranose + ATP -> ADPglucose + Diphosphate in the cytosol. _GLUC1PADENYLTRANS_RXN_Vaax, encoded by G-1243 or G-1242 or G-1302 or G-1301 or GIO2-1211 or GIO2-230 or G185E-5383 or G-55148 or EG10379.
- ADPglucose <-> 1,4-alpha-D-glucan + ADP in the cytosol. _GLYCOGENSYN_RXN_Vaax, encoded by G-1321 or G-1322 or GIO2-1735 or AT5G24300 or EG10377.
- 1,4-alpha-D-glucan -> Glycogen in the cytosol. _GLYCOGEN_BRANCH_RXN_Vaax, encoded by EG10378.
- Glycogen + Phosphate -> CPD0-971 + 1-O-phosphono-alpha-D-glucopyranose in the cytosol. _GLYCOPHOSPHORYL_RXN_Vaax, encoded by YPR160W or G-14902 or HS02178 or HS02099 or HS00949 or EG10380. Closed in the default model.
- CPD0-971 + H2O -> Maltotetraose + CPD0-1027 in the cytosol. _RXN0_5146_Vaax, encoded by EG10381.
- CPD0-1027 + Phosphate <-> Amylotriose + 1-O-phosphono-alpha-D-glucopyranose in the cytosol. _RXN_21092_Vaax, encoded by EG10560.
- 1-O-phosphono-alpha-D-glucopyranose <-> D-Glucose 6-phosphate in the cytosol. _PHOSPHOGLUCMUT_RXN_Vaax, encoded by EG12144 or G185E-7330 or G-43921 or G-12038 or YKL127W or YMR105C or AT5G51820 or HS09924 or HS01335 or G-4642 or G-4541 or G-1241 or G-80688.
- D-Glucose 6-phosphate + NADP+ -> 6-phospho-D-glucono-1,5-lactone + NADPH + PROTON cy in the cytosol. _GLU6PDEHYDROG_RXN_Vaax, encoded by G-9944 or YNL241C or HS08467 or G-3206 or EG11221.
- 6-phospho-D-glucono-1,5-lactone + H2O -> PROTON cy + 6-Phospho-D-gluconate in the cytosol. _6PGLUCONOLACT_RXN_Vaax, encoded by AT5G24400 or HS05370 or HS00614 or G6397.
- 6-Phospho-D-gluconate + NAD+ -> D-Ribulose 5-phosphate + CO2 + NADH in the cytosol. _RXN_3341_Vaax, encoded by G-3221 or G-9942.
- D-Ribulose 5-phosphate -> PROTON cy + Formate + 3,4-dihydroxy-2-butanone 4-phosphate in the cytosol. _DIOHBUTANONEPSYN_RXN_Vaax, encoded by G-11172 or G-11178 or AT5G64300 or EG10465.
- 4-(1-D-Ribitylamino)-5-aminouracil + 3,4-dihydroxy-2-butanone 4-phosphate -> 6,7-Dimethyl-8-(1-D-ribityl)lumazine + PROTON cy + Phosphate + 2 H2O in the cytosol. _LUMAZINESYN_RXN_Vaax, encoded by YOL143C or G-11173 or G-11176 or AT2G44050 or EG11322.
- 2 6,7-Dimethyl-8-(1-D-ribityl)lumazine + PROTON cy -> 4-(1-D-Ribitylamino)-5-aminouracil + Riboflavin in the cytosol. _RIBOFLAVIN_SYN_RXN_Vaax, encoded by YBR256C or G-11171 or G-11175 or AT2G20690 or EG11406.
- Riboflavin + ATP <-> FMN + ADP + PROTON cy in the cytosol. _RIBOFLAVINKIN_RXN_Vaax, encoded by YDR236C or G-11174 or AT4G21470 or HS05938 or EG11079.
- FMN + ATP + PROTON cy <-> FAD + Diphosphate in the cytosol. _FADSYN_RXN_Vaax, encoded by YDL045C or G-11174 or AT4G21470 or HS08520 or G-12754 or EG11079.
- FMN + NADH + 2 PROTON cy <-> Reduced FMN + NAD+ in the cytosol. _FMNREDUCT_RXN_Vaax, encoded by G-10077 or G-14969 or EG10334.
- Reduced FMN + O2 <-> 5,6-Dimethylbenzimidazole + D-Erythrose 4-phosphate + 2,4,5,6-pyrimidinetetrol in the cytosol. _RXN_8771_Vaax, encoded by G-10023.
- Nicotinate D-ribonucleotide + 5,6-Dimethylbenzimidazole -> N1-(5-Phospho-alpha-D-ribosyl)-5,6-dimethylbenzimidazole + Nicotinate + PROTON cy in the cytosol. _DMBPPRIBOSYLTRANS_RXN_Vaax, encoded by G-10055 or G-10080 or G-44074 or G-44075.
- Adenosine-GDP-cobinamide + N1-(5-Phospho-alpha-D-ribosyl)-5,6-dimethylbenzimidazole <-> AdoCbl-5'P + GMP + PROTON cy in the cytosol. _COBALAMIN5PSYN_RXN_Vaax, encoded by G-10053 or G-503 or G-11345 or EG12150.
- AdoCbl-5'P + H2O <-> Adenosylcobalamin + Phosphate in the cytosol. _RXN_8770_Vaax, encoded by G-10054 or G-11342 or G-11341 or G6349.
- GMP + H2O -> Guanosine + Phosphate in the cytosol. _RXN_7609_Vaax, encoded by HS01216 or G3O-30218 or G7742.
- Guanosine + Phosphate <-> Guanine + Alpha-D-Ribose 1-phosphate in the cytosol. _RXN0_5199_Vaax, encoded by HS02151 or G-44360 or G85 or EG10222 or EG12159.
- PROTON cy + H2O + Guanine -> Ammonia + Xanthine in the cytosol. _GUANINE_DEAMINASE_RXN_Vaax, encoded by HS04276 or G-17949 or G7502.
- Xanthine + NAD+ + H2O -> Urate + NADH + PROTON cy in the cytosol. _RXN0_901_Vaax, encoded by G-11600 or AT4G34890 or G-10707 or HS08270 or G7487 or G7486 or G7485.
- Phenylpropanoate + NADH + O2 + PROTON cy -> Cis-3-(3-carboxyethyl)-3,5-cyclohexadiene-1,2-diol + NAD+ in the cytosol. _HCAMULTI_RXN_Vaax, encoded by M009 or M015 or G7336 or G7334.
- Cis-3-(3-carboxyethyl)-3,5-cyclohexadiene-1,2-diol + NAD+ -> PROTON cy + 3-(2,3-Dihydroxyphenyl)propanoate + NADH in the cytosol. _PHENPRODIOLDEHYDROG_RXN_Vaax, encoded by G7335.
- 3-(2,3-Dihydroxyphenyl)propanoate + O2 -> PROTON cy + (2Z,4E)-2-hydroxy-6-oxonona-2,4-dienedioate in the cytosol. _1131116_RXN_Vaax, encoded by M011.
- (2Z,4E)-2-hydroxy-6-oxonona-2,4-dienedioate + H2O -> (2Z)-2-hydroxypenta-2,4-dienoic acid + Succinate + PROTON cy in the cytosol. _MHPCHYDROL_RXN_Vaax, encoded by M012.
- (2Z)-2-hydroxypenta-2,4-dienoic acid + H2O -> (4S)-4-hydroxy-2-ketopentanoate in the cytosol. _2_OXOPENT_4_ENOATE_HYDRATASE_RXN_Vaax, encoded by G-2483 or G-519 or G-8867 or G-11247 or G-15004 or M013.
- PROTON cy + 3-(3-hydroxy-phenyl)propionate + NADH + O2 -> 3-(2,3-Dihydroxyphenyl)propanoate + H2O + NAD+ in the cytosol. _MHPHYDROXY_RXN_Vaax, encoded by M010.
- 1-(5-Phosphoribosyl)-ATP + H2O <-> 1-(5-Phosphoribosyl)-AMP + Diphosphate + PROTON cy in the cytosol. _HISTPRATPHYD_RXN_Vaax, encoded by G-80664 or G-217 or AT1G31860 or EG10451.
- 1-(5-Phosphoribosyl)-AMP + H2O <-> 1-(5-Phosphoribosyl)-5-[(5-phosphoribosylamino)methylideneamino]imidazole-4-carboxamide in the cytosol. _HISTCYCLOHYD_RXN_Vaax, encoded by G-217 or AT1G31860 or EG10451.
- 1-(5-Phosphoribosyl)-5-[(5-phosphoribosylamino)methylideneamino]imidazole-4-carboxamide <-> 5-[(5-phospho-1-deoxyribulos-1-ylamino)methylideneamino]-1-(5-phosphoribosyl)imidazole-4-carboxamide in the cytosol. _PRIBFAICARPISOM_RXN_Vaax, encoded by G-218 or AT2G36230 or EG10444.
- 5-[(5-phospho-1-deoxyribulos-1-ylamino)methylideneamino]-1-(5-phosphoribosyl)imidazole-4-carboxamide + L-Glutamine -> PROTON cy + L-Glutamate + D-erythro-1-(Imidazol-4-yl)glycerol 3-phosphate + 5-Amino-1-(5-Phospho-D-ribosyl)imidazole-4-carboxamide in the cytosol. _GLUTAMIDOTRANS_RXN_Vaax, encoded by EG10450 or EG10448 or AT4G26900 or G-219 or G-220.
- 5-Amino-1-(5-Phospho-D-ribosyl)imidazole-4-carboxamide + Formate + ATP -> 5-Formamido-1-(5-phospho-D-ribosyl)imidazole-4-carboxamide + ADP + Phosphate in the cytosol. _RXN_10066_Vaax, encoded by G-11182.
- D-erythro-1-(Imidazol-4-yl)glycerol 3-phosphate -> 3-(Imidazol-4-yl)-2-oxopropyl phosphate + H2O in the cytosol. _IMIDPHOSDEHYD_RXN_Vaax, encoded by G-211 or AT3G22425 or EG10445.
- L-Glutamate <-> D-Glutamate in the cytosol. _GLUTRACE_RXN_Vaax, encoded by G185E-5517 or G-11846 or EG11204.
- CPD-13162 + L-Glutamate -> CPD-13163 + 2-Oxoglutarate in the cytosol. _RXN_12234_Vaax, encoded by G-12619.
- L-Glutamate + 3-Methyl-2-oxobutanoate <-> L-Valine + 2-Oxoglutarate in the cytosol. _BRANCHED_CHAINAMINOTRANSFERVAL_RXN_Vaax, encoded by G-9096 or YHR208W or G-9241 or EG10497.
- Ornithine + 2-Oxoglutarate <-> L-Glutamate + L-Glutamate 5-semialdehyde in the cytosol. _ORNITHINE_GLU_AMINOTRANSFERASE_RXN_Vaax, encoded by G-277 or G-5882 or HS00832 or YLR438W or G-8985 or G-14643 or AT5G46180.
- Beta-D-Fructose 6-phosphate + L-Glutamine <-> D-Glucosamine 6-phosphate + L-Glutamate in the cytosol. _L_GLN_FRUCT_6_P_AMINOTRANS_RXN_Vaax, encoded by G-10016 or HS09974 or G-10018 or G-12599 or G-12600 or G-14914 or AT3G24090 or G-58748 or EG10382.
- D-Glucosamine 6-phosphate <-> D-Glucosamine 1-phosphate in the cytosol. _54210_RXN_Vaax, encoded by EG11553 or G-58750 or G-12601.
- PROTON cy + D-Glucosamine 1-phosphate + GTP <-> CPD-13160 + Diphosphate in the cytosol. _RXN_12231_Vaax, encoded by G-12602.
- CPD-13160 + Acetyl-CoA <-> PROTON cy + CPD-13161 + CoA in the cytosol. _RXN_12232_Vaax, encoded by G-12615.
- CPD-13161 -> CPD-13162 + H2O in the cytosol. _RXN_12233_Vaax, encoded by G-12617.
- L-Histidinol + NAD+ <-> PROTON cy + (2S)-2-amino-3-(1H-imidazol-4-yl)propanal + NADH in the cytosol. _HISTOLDEHYD_RXN_Vaax, encoded by EG10447.
- (2S)-2-amino-3-(1H-imidazol-4-yl)propanal + NAD+ + H2O -> 2 PROTON cy + L-Histidine + NADH in the cytosol. _HISTALDEHYD_RXN_Vaax, encoded by EG10447.
- L-Histidine <-> Ammonia + Urocanate in the cytosol. _HISTIDINE_AMMONIA_LYASE_RXN_Vaax, encoded by G-9038 or G-9037 or HS01466.
- Urocanate + H2O -> 3-(5-oxo-1,4-dihydroimidazol-4-yl)propanoic acid in the cytosol. _UROCANATE_HYDRATASE_RXN_Vaax, encoded by G-303 or G-9042.
- 3-(5-oxo-1,4-dihydroimidazol-4-yl)propanoic acid + H2O <-> N-Formimidoyl-L-glutamate in the cytosol. _IMIDAZOLONEPROPIONASE_RXN_Vaax, encoded by G-304 or G-9043.
- H2O + N-Formimidoyl-L-glutamate <-> Ammonia + N-Formyl-L-glutamate in the cytosol. _FORMIMINOGLUTAMATE_DEIMINASE_RXN_Vaax, encoded by G-9040.
- N-Formyl-L-glutamate + H2O -> L-Glutamate + Formate in the cytosol. _N_FORMYLGLUTAMATE_DEFORMYLASE_RXN_Vaax, encoded by G-9041.
- N1-(5-Phospho-D-ribosyl)glycinamide + Formate + ATP -> PROTON cy + N2-Formyl-N1-(5-phospho-D-ribosyl)glycinamide + ADP + Phosphate in the cytosol. _GARTRANSFORMYL2_RXN_Vaax, encoded by G-11184 or EG11809.
- 2-iminiobutanoate + H2O + PROTON cy -> 2-Oxobutanoate + Ammonia in the cytosol. _RXN_15123_Vaax, encoded by STM4458.
- Oxaloacetate + PROTON cy -> Pyruvate + CO2 in the cytosol. _OXALODECARB_RXN_Vaax, encoded by G-2549 or G-2548 or EG10256.
- Pyruvate + NADH + PROTON cy <-> L-Lactate + NAD+ in the cytosol. _L_LACTATE_DEHYDROGENASE_RXN_Vaax, encoded by G-214 or G-152 or G-6661 or G-9036 or G-9948 or G-9976.
- Pyruvate + Bicarbonate + ATP -> PROTON cy + Oxaloacetate + ADP + Phosphate in the cytosol. _PYRUVATE_CARBOXYLASE_RXN_Vaax, encoded by G-7701 or G-11109 or G-11110 or G-10390 or G-11108 or G-11107 or HS10697.
- Propanoyl-CoA + H2O + Oxaloacetate <-> (2S,3S)-2-hydroxybutane-1,2,3-tricarboxylic acid + CoA + PROTON cy in the cytosol. _2_METHYLCITRATE_SYNTHASE_RXN_Vaax, encoded by G-479 or G-10391 or G6198.
- (2S,3S)-2-hydroxybutane-1,2,3-tricarboxylic acid <-> H2O + (2E)-but-2-ene-1,2,3-tricarboxylic acid in the cytosol. _RXN_8979_Vaax, encoded by G-10386.
- (2E)-but-2-ene-1,2,3-tricarboxylic acid -> Cis-2-Methylaconitate in the cytosol. _RXN_8977_Vaax, encoded by G-10387.
- Cis-2-Methylaconitate + H2O <-> (2S,3R)-3-Hydroxybutane-1,2,3-tricarboxylate in the cytosol. _42199_RXN_Vaax, encoded by G-10384 or G-10385 or EG12316.
- (2S,3R)-3-Hydroxybutane-1,2,3-tricarboxylate <-> Succinate + Pyruvate in the cytosol. _METHYLISOCITRATE_LYASE_RXN_Vaax, encoded by G-507 or G-10392 or G6196.
- Acetyl-CoA + Pyruvate + H2O -> PROTON cy + (2R)-2-Hydroxy-2-methylbutanedioate + CoA in the cytosol. _RXN_7743_Vaax, encoded by G-9230 or G-9235.
- (2R)-2-Hydroxy-2-methylbutanedioate <-> Citraconate + H2O in the cytosol. _R_2_METHYLMALATE_DEHYDRATASE_RXN_Vaax, encoded by G-9233 or G-9232 or G-10404 or G-10403.
- Citraconate + H2O <-> D-erythro-3-Methylmalate in the cytosol. _RXN_7744_Vaax, encoded by G-9233 or G-9232 or G-10404 or G-10403.
- D-erythro-3-Methylmalate + NAD+ -> 2-Oxobutanoate + CO2 + NADH in the cytosol. _RXN_7745_Vaax, encoded by G-9234 or G-10405.
- 3,4-dihydroxy-5-methoxybenzoate + O2 <-> PROTON cy + 2-Pyrone-4,6-dicarboxylate + Methanol in the cytosol. _METHYLGALLATE_RXN_Vaax, encoded by G-2262 or G-2261 or G-11550 or G-11551 or G-11552.
- 2-Pyrone-4,6-dicarboxylate + H2O -> (1E)-4-oxobut-1-ene-1,2,4-tricarboxylic acid + PROTON cy in the cytosol. _RXN_2462_Vaax, encoded by G-11547 or G-2543 or G-2546.
- (1E)-4-oxobut-1-ene-1,2,4-tricarboxylic acid <-> (1E,3E)-4-hydroxybuta-1,3-diene-1,2,4-tricarboxylic acid in the cytosol. _RXN_9983_Vaax, encoded by G1G01-2697.
- (1E,3E)-4-hydroxybuta-1,3-diene-1,2,4-tricarboxylic acid + H2O <-> 2-Hydroxy-4-oxobutane-1,2,4-tricarboxylate in the cytosol. _RXN_2463_Vaax, encoded by G-11553 or G-2547 or G-2283 or G1G01-2699.
- 2-Hydroxy-4-oxobutane-1,2,4-tricarboxylate -> Pyruvate + Oxaloacetate in the cytosol. _RXN_2464_Vaax, encoded by G-2548 or G-2549 or G-12460 or G-2284 or G1G01-2698.
- Oxaloacetate + L-Glutamate <-> 1-deoxy-1-(N6-lysino)-D-fructose + 2-Oxoglutarate in the cytosol. _ASPAMINOTRANS_RXN_Vaax, encoded by G-9576 or G-9912 or G-9913 or YLR027C or G-9927 or G-9928 or G-12236 or G-15379 or EG10096.
- 2-oxo-3-phenylpropanoate + L-Glutamate <-> L-Phenylalanine + 2-Oxoglutarate in the cytosol. _RXN_10814_Vaax, encoded by G-11507 or G-17922 or G-17921 or YGL202W or G-276 or G-272 or EG11040 or EG10096 or EG10497.
- 2-Oxoglutarate + L-Glutamine + 2 PROTON cy + 2 Reduced ferredoxin -> 2 L-Glutamate + 2 Oxidized ferredoxin in the cytosol. _GLUTAMATE_SYNTHASE_FERREDOXIN_RXN_Vaax, encoded by SYNPCC7942_0890 or AT5G04140.
- (9-D-Ribosylxanthine)-5'-phosphate + H2O + L-Glutamine + ATP <-> 2 PROTON cy + L-Glutamate + GMP + Diphosphate + AMP in the cytosol. _GMP_SYN_GLUT_RXN_Vaax, encoded by EG10420 or YMR217W.
- 2 ATP + Hydrogenobyrinate + 2 L-Glutamine + 2 H2O <-> 2 ADP + Hydrogenobyrinate a,c diamide + 2 L-Glutamate + 2 PROTON cy + 2 Phosphate in the cytosol. _R341_RXN_Vaax, encoded by G-487.
- Hydrogenobyrinate a,c diamide + Co2+ + ATP + H2O <-> 3 PROTON cy + Cob(II)yrinate a,c diamide + ADP + Phosphate in the cytosol. _R342_RXN_Vaax, encoded by G-491 or G-492 or G-504.
- Cob(II)yrinate a,c diamide + a <-> cob(II)yrinate a,c-diamide-[corrinoid adenosyltranferase] in the cytosol. _RXN_19344_Vaax, encoded by G-10061 or G-505.
- 2 cob(II)yrinate a,c-diamide-[corrinoid adenosyltranferase] + FADH2 <-> 2 cob(I)yrinate a,c-diamide-[corrinoid adenosyltranferase] + FAD + 2 PROTON cy in the cytosol. _R343_RXN_Vaax, encoded by G-10072 or G-11349.
- 2 ATP + 2 cob(I)yrinate a,c-diamide-[corrinoid adenosyltranferase] <-> 2 Adenosyl cobyrinate a,c diamide + 2 a + 2 Inorganic triphosphate in the cytosol. _R344_RXN_Vaax, encoded by G-10061 or G-505.